Citrate cycle (TCA cycle) in Methylovorus sp. (strain SIP3-4)
Subsystem of Path2Models BMID000000141948, a genome-scale metabolic model of Methylovorus sp. (strain SIP3-4). It holds 25 reactions and 21 genes.
The model assigns no subsystems; reactions are grouped by the KEGG pathway of their KEGG reaction, so a group may be only a fragment of its pathway. Arrows are two-way because the pipeline did not curate directions.

- H(+) + oxalatosuccinate(3-) <-> CO(2) + 2-oxoglutarate in the intracellular. oxalosuccinate carboxy-lyase (2-oxoglutarate-forming) (EC 1.1.1.41, 1.1.1.42, 4.1.1.-), encoded by Msip34_0589 or MetaCyc_GHXQ_603_MONOMER. KEGG R00268.
- NAD(+) + isocitrate(3-) <-> NADH(2-) + CO(2) + 2-oxoglutarate in the intracellular. Isocitrate:NAD+ oxidoreductase (decarboxylating) (EC 1.1.1.286, 1.1.1.41), encoded by Msip34_0589. KEGG R00709.
- 2 H(+) + CO(2) + 2 reduced ferredoxin + succinyl-CoA(5-) <-> CoA + 2 oxidized ferredoxin + 2-oxoglutarate in the intracellular. 2-oxoglutarate:ferredoxin oxidoreductase (decarboxylating) (EC 1.2.7.3), encoded by Msip34_0657. KEGG R01197.
- 2 H(+) + 2-oxoglutarate + Thiamine diphosphate <-> CO(2) + 3-Carboxy-1-hydroxypropyl-ThPP in the intracellular. R00621 (EC 1.2.4.2), encoded by Msip34_0657. KEGG R00621.
- [Dihydrolipoyllysine-residue succinyltransferase] S-succinyldihydrolipoyllysine + Thiamine diphosphate <-> 3-Carboxy-1-hydroxypropyl-ThPP + Enzyme N6-(lipoyl)lysine in the intracellular. R03316 (EC 1.2.4.2), encoded by Msip34_0657. KEGG R03316.
- H(+) + [Dihydrolipoyllysine-residue acetyltransferase] S-acetyldihydrolipoyllysine + Thiamine diphosphate <-> 2-Hydroxyethyl-ThPP + Enzyme N6-(lipoyl)lysine in the intracellular. R03270 (EC 1.2.4.1), encoded by Msip34_0659 or Msip34_0657 or Msip34_0658. KEGG R03270.
- H(+) + H(+) + pyruvate + Thiamine diphosphate <-> CO(2) + 2-Hydroxyethyl-ThPP in the intracellular. pyruvate:thiamin diphosphate acetaldehydetransferase (decarboxylating) (EC 1.2.4.1, 2.2.1.6, 4.1.1.1), encoded by Msip34_0659 or Msip34_0608 or Msip34_0609 or Msip34_0657 or Msip34_0658 or MetaCyc_GHXQ_679_MONOMER. KEGG R00014.
- H(+) + CO(2) + reduced ferredoxin + acetyl-CoA(4-) <-> CoA + oxidized ferredoxin + pyruvate in the intracellular. pyruvate:ferredoxin 2-oxidoreductase (CoA-acetylating) (EC 1.2.7.-, 1.2.7.1), encoded by Msip34_0657 or Msip34_0658 or Msip34_0659. KEGG R01196.
- pyruvate + ATP + bicarbonate <-> H(+) + oxaloacetate + ADP + phosphate in the intracellular. Pyruvate:carbon-dioxide ligase (ADP-forming) (EC 6.4.1.1), encoded by Msip34_1392 or Msip34_1393 or MetaCyc_GHXQ_1428_MONOMER or MetaCyc_GHXQ_1429_MONOMER. KEGG R00344.
- H2O + acetyl-CoA(4-) + oxaloacetate <-> H(+) + CoA + citrate in the intracellular. acetyl-CoA:oxaloacetate C-acetyltransferase (thioester-hydrolysing) (EC 2.3.3.1, 2.3.3.3, 4.1.3.7), encoded by Msip34_0064 or MetaCyc_GHXQ_64_MONOMER. KEGG R00351.
- H2O + cis-aconitate(3-) <-> citrate in the intracellular. citrate hydro-lyase (cis-aconitate-forming) (EC 4.2.1.3, 4.2.1.4), encoded by Msip34_0996 or MetaCyc_GHXQ_1021_MONOMER. KEGG R01325.
- CoA + citrate + ATP <-> acetyl-CoA(4-) + oxaloacetate + ADP + phosphate in the intracellular. acetyl-CoA:oxaloacetate C-acetyltransferase [(pro-S)-carboxymethyl-forming, ADP-phosphorylating] (EC 2.3.3.8, 4.1.3.6), encoded by Msip34_0064. KEGG R00352.
- dihydrolipoylprotein + acetyl-CoA(4-) <-> CoA + [Dihydrolipoyllysine-residue acetyltransferase] S-acetyldihydrolipoyllysine in the intracellular. acetyl-CoA:enzyme N6-(dihydrolipoyl)lysine S-acetyltransferase (EC 2.3.1.12), encoded by Msip34_0658 or Msip34_0657 or Msip34_0659. KEGG R02569.
- CO(2) + ADP + phosphoenolpyruvate <-> ATP + oxaloacetate in the intracellular. ATP:oxaloacetate carboxy-lyase (transphosphorylating;phosphoenolpyruvate-forming) (EC 4.1.1.49), encoded by Msip34_1435. KEGG R00341.
- H(+) + oxaloacetate + GTP <-> CO(2) + GDP(2-) + phosphoenolpyruvate in the intracellular. GTP:oxaloacetate carboxy-lyase (adding GTP;phosphoenolpyruvate-forming) (EC 4.1.1.32), encoded by Msip34_1435. KEGG R00431.
- H(+) + CO(2) + phosphoenolpyruvate + IDP <-> ITP(3-) + oxaloacetate in the intracellular. ITP:oxaloacetate carboxy-lyase (adding ITP; phosphoenolpyruvate-forming) (EC 4.1.1.32, 4.1.1.49), encoded by Msip34_1435. KEGG R00726.
- H(+) + phosphate + IDP + succinyl-CoA(5-) <-> CoA + succinate(2-) + ITP(3-) in the intracellular. Succinate:CoA ligase (IDP-forming) (EC 6.2.1.4), encoded by Msip34_0905 or Msip34_0906. KEGG R00727.
- ADP + phosphate + succinyl-CoA(5-) <-> CoA + succinate(2-) + ATP in the intracellular. Succinate:CoA ligase (ADP-forming) (EC 6.2.1.4, 6.2.1.5), encoded by Msip34_0905 or Msip34_0906. KEGG R00405.
- H(+) + CoA + succinate(2-) + GTP <-> GDP(2-) + phosphate + succinyl-CoA(5-) in the intracellular. Succinate:CoA ligase (GDP-forming) (EC 6.2.1.4), encoded by Msip34_0905 or Msip34_0906. KEGG R00432.
- dihydrolipoylprotein + succinyl-CoA(5-) <-> CoA + [Dihydrolipoyllysine-residue succinyltransferase] S-succinyldihydrolipoyllysine in the intracellular. succinyl-CoA:enzyme N6-(dihydrolipoyl)lysine S-succinyltransferase (EC 2.3.1.61), encoded by Msip34_0657. KEGG R02570.
- H(+) + NADH(2-) + oxaloacetate <-> NAD(+) + (S)-malate in the intracellular. (S)-malate:NAD+ oxidoreductase (EC 1.1.1.299, 1.1.1.37, 1.1.1.38), no gene assigned. KEGG R00342.
- H2O + fumarate(2-) <-> (S)-malate in the intracellular. (S)-malate hydro-lyase (fumarate-forming) (EC 4.2.1.2), encoded by Msip34_0831 or MetaCyc_GHXQ_856_MONOMER. KEGG R01082.
- H(+) + NADH(2-) + Enzyme N6-(lipoyl)lysine <-> dihydrolipoylprotein + NAD(+) in the intracellular. enzyme N6-(dihydrolipoyl)lysine:NAD+ oxidoreductase (EC 1.8.1.4), encoded by Msip34_0657 or Msip34_0658 or Msip34_0659. KEGG R07618.
- H(+) + oxalatosuccinate(3-) + NADPH <-> NADP(+) + isocitrate(3-) in the intracellular. Isocitrate:NADP+ oxidoreductase (EC 1.1.1.42), encoded by Msip34_0589. KEGG R01899.
- H2O + cis-aconitate(3-) <-> isocitrate(3-) in the intracellular. isocitrate hydro-lyase (cis-aconitate-forming) (EC 4.2.1.3), encoded by Msip34_0996. KEGG R01900.